The Consensus Genome-Scale Metabolic Model of Yeast (hongzhonglu/digital_cell_course): Fatty acid degradation
Organism: Saccharomyces cerevisiae S288C
4 reactions and 2 genes.

1. acetyl-CoA C-acetyltransferase (r_0103), EC 2.3.1.9
   2 acetyl-CoA ⇌ acetoacetyl-CoA + coenzyme A  (cytoplasm)
   Genes: ERG10 [YPL028W]

2. acetyl-CoA C-acetyltransferase (r_0104), EC 2.3.1.9
   2 acetyl-CoA ⇌ acetoacetyl-CoA + coenzyme A  (mitochondrion)
   Genes: ERG10 [YPL028W]

3. delta(3,5)-delta(2,4)-dienoyl-CoA isomerase (trans-3,cis-5-dodecadienoyl-CoA) (r_2301), EC 5.3.3.-
   trans-3,cis-5-dodecadienoyl-CoA → trans-2,trans-4-dodecadienoyl-CoA  (peroxisome)
   Genes: DCI1 [YOR180C]
   Evidence: PMID 12697341

4. delta(3,5)-delta(2,4)-dienoyl-CoA isomerase (trans-3,cis-5-tetradecadienoyl-CoA) (r_2302), EC 5.3.3.-
   trans-3,cis-5-tetradecadienoyl-CoA → trans-2,trans-4-tetradecadienoyl-CoA  (peroxisome)
   Genes: DCI1 [YOR180C]
   Evidence: PMID 12697341